Flagellar assembly - Candidatus Hodgkinia cicadicola Dsem
KEGG pathway hci02040
Organism: Candidatus Hodgkinia cicadicola Dsem (Prokaryotes > Bacteria > Alphaproteobacteria > Hodgkinia)
Genes are placed on KEGG's reference pathway by orthology. The organism may not use every step.
Only part of this genome's gene assignments is listed here.
Class: Cellular Processes > Cell motility

[Genes]
- rpoD (HCDSEM_017): RNA polymerase primary sigma factor [K03086]
